Generic genome-scale metabolic model of Homo sapiens (QuantitativeBiology/ai-hackathon-humangem): Aminoacyl-tRNA biosynthesis
Organism: Homo sapiens
21 reactions and 21 genes.

1. L-Tyrosine:tRNA(Tyr) ligase (AMP-forming), EC 6.1.1.1
   ATP + tRNA(tyr) + tyrosine => AMP + L-tyrosyl-tRNA(tyr) + PPi  (cytosol)
   Genes: YARS1

2. L-Alanine:tRNA(Ala) ligase (AMP-forming), EC 6.1.1.7
   alanine + ATP + tRNA(ala) => AMP + L-alanyl-tRNA(ala) + PPi  (cytosol)
   Genes: AARS1

3. L-Arginine:tRNA(Arg) ligase (AMP-forming), EC 6.1.1.19
   arginine + ATP + tRNA(arg) => AMP + L-arginyl-tRNA(arg) + PPi  (cytosol)
   Genes: RARS1

4. L-Asparagine:tRNA(Asn) ligase (AMP-forming), EC 6.1.1.22
   asparagine + ATP + tRNA(asn) => AMP + L-asparaginyl-tRNA(asn) + PPi  (cytosol)
   Genes: NARS1

5. L-Aspartate:tRNA(Asp) ligase (AMP-forming), EC 6.1.1.12
   aspartate + ATP + tRNA(asp) => AMP + L-aspartyl-tRNA(asp) + PPi  (cytosol)
   Genes: DARS1

6. L-Cysteine:tRNA(Cys) ligase (AMP-forming), EC 6.1.1.16
   ATP + cysteine + tRNA(cys) => AMP + L-cysteinyl-tRNA(cys) + PPi  (cytosol)
   Genes: CARS1

7. L-Glutamine:tRNA(Gln) ligase (AMP-forming), EC 6.1.1.18
   ATP + glutamine + tRNA(gln) => AMP + L-glutaminyl-tRNA(gln) + PPi  (cytosol)
   Genes: QARS1

8. L-glutamate:tRNA(Glu) ligase (AMP-forming), EC 6.1.1.17
   ATP + glutamate + tRNA(glu) => AMP + L-glutamyl-tRNA(glu) + PPi  (cytosol)
   Genes: EPRS1

9. glycine:tRNA(Gly) ligase (AMP-forming), EC 6.1.1.14
   ATP + glycine + tRNA(gly) => AMP + glycyl-tRNA(gly) + PPi  (cytosol)
   Genes: GARS1

10. L-Histidine:tRNA(His) ligase (AMP-forming), EC 6.1.1.21
   ATP + histidine + tRNA(his) => AMP + L-histidyl-tRNA(his) + PPi  (cytosol)
   Genes: HARS1

11. L-Isoleucine:tRNA(Ile) ligase (AMP-forming), EC 6.1.1.5
   ATP + isoleucine + tRNA(ile) => AMP + L-isoleucyl-tRNA(ile) + PPi  (cytosol)
   Genes: IARS1

12. L-Leucine:tRNA(Leu) ligase (AMP-forming), EC 6.1.1.4
   ATP + leucine + tRNA(leu) => AMP + L-leucyl-tRNA(leu) + PPi  (cytosol)
   Genes: LARS1

13. L-lysine:tRNALys ligase (AMP-forming), EC 6.1.1.6
   ATP + lysine + tRNA(lys) => AMP + L-lysyl-tRNA(lys) + PPi  (cytosol)
   Genes: KARS1

14. L-Methionine:tRNAMet ligase (AMP-forming), EC 6.1.1.10
   ATP + methionine + tRNA(met) => AMP + L-methionyl-tRNA(met) + PPi  (cytosol)
   Genes: MARS1

15. 10-Formyltetrahydrofolate:L-methionyl-tRNA N-formyltransferase, EC 2.1.2.9
   10-formyl-THF + L-methionyl-tRNA(met) => N-formylmethionyl-tRNA + THF  (cytosol)
   Genes: MTFMT

16. L-Phenylalanine:tRNA(Ala) ligase (AMP-forming), EC 6.1.1.20
   ATP + phenylalanine + tRNA(phe) => AMP + L-phenylalanyl-tRNA(phe) + PPi  (cytosol)
   Genes: FARSB and FARSA

17. L-proline:tRNA(Pro) ligase (AMP-forming), EC 6.1.1.15
   ATP + proline + tRNA(pro) => AMP + L-prolyl-tRNA(pro) + PPi  (cytosol)
   Genes: EPRS1

18. L-Serine:tRNA(Ser) ligase (AMP-forming), EC 6.1.1.11
   ATP + serine + tRNA(ser) => AMP + L-seryl-tRNA(ser) + PPi  (cytosol)
   Genes: SARS1

19. L-Threonine:tRNA(Thr) ligase (AMP-forming), EC 6.1.1.3
   ATP + threonine + tRNA(thr) => AMP + L-threonyl-tRNA(thr) + PPi  (cytosol)
   Genes: TARS1

20. L-Tryptophan -tRNA(Trp) ligase (AMP-forming), EC 6.1.1.2
   ATP + tRNA(trp) + tryptophan => AMP + L-tryptophanyl-tRNA(trp) + PPi  (cytosol)
   Genes: WARS1

21. L-Valine:tRNAVal ligase (AMP-forming), EC 6.1.1.9
   ATP + tRNA(val) + valine => AMP + L-valyl-tRNA(val) + PPi  (cytosol)
   Genes: VARS1